Cardiolipin Biosynthesis CL(13:0/15:0/21:0/a-25:0) (SMP0226000)

Organism: Homo sapiens
Category: Metabolite Pathway / Metabolic

Summary
Cardiolipin (CL) is an important component of the inner mitochondrial membrane where it constitutes about 20% of the total lipid composition. It is essential for the optimal function of numerous enzymes that are involved in mitochondrial energy metabolism (Wikipedia). Cardiolipin biosynthesis occurs mainly in the mitochondria, but there also exists an alternative synthesis route for CDP-diacylglycerol that takes place in the endoplasmic reticulum. This second route may supplement this pathway. All membrane-localized enzymes are coloured dark green in the image. First, dihydroxyacetone phosphate (or glycerone phosphate) from glycolysis is used by the cytosolic enzyme glycerol-3-phosphate dehydrogenase [NAD(+)] to synthesize sn-glycerol 3-phosphate. Second, the mitochondrial outer membrane enzyme glycerol-3-phosphate acyltransferase esterifies an acyl-group to the sn-1 position of sn-glycerol 3-phosphate to form 1-acyl-sn-glycerol 3-phosphate (lysophosphatidic acid or LPA). Third, the enzyme 1-acyl-sn-glycerol-3-phosphate acyltransferase converts LPA into phosphatidic acid (PA or 1,2-diacyl-sn-glycerol 3-phosphate) by esterifying an acyl-group to the sn-2 position of the glycerol backbone. PA is then transferred to the inner mitochondrial membrane to continue cardiolipin synthesis. Fourth, magnesium-dependent phosphatidate cytidylyltransferase catalyzes the conversion of PA into CDP-diacylglycerol. Fifth, CDP-diacylglycerol--glycerol-3-phosphate 3-phosphatidyltransferase synthesizes phosphatidylglycerophosphate (PGP). Sixth, phosphatidylglycerophosphatase and protein-tyrosine phosphatase dephosphorylates PGP to form phosphatidylglycerol (PG). Last, cardiolipin synthase catalyzes the synthesis of cardiolipin by transferring a phosphatidyl group from a second CDP-diacylglycerol to PG. It requires a divalent metal cation cofactor.

References
PMID 16678169, PMID 21173190, PMID 22409430, PMID 16460752, PMID 24549054, PMID 7772607, PMID 14702039, PMID 17974005